Vitamin B6 metabolism in Firmicutes bacterium CAG:552 (metagenomic species pangenome msp_1102)
Subsystem of Gut microbiome atlas model msp_1102, a genome-scale metabolic model of Firmicutes bacterium CAG:552 (metagenomic species pangenome msp_1102). It holds 4 reactions.
The model file names no subsystems; reactions are grouped by the subsystem or pathway that their identifiers have in BiGG, VMH, KEGG or MetaCyc, so a group may be only a fragment of its pathway.

1. ATP:pyridoxal 5'-phosphotransferase (rxn00124), EC 2.7.1.35
   ATP + Pyridoxal => ADP + Pyridoxal phosphate  (cytosol)

2. ATP:pyridoxal 5'-phosphotransferase (rxn01396), EC 2.7.1.35
   ATP + Pyridoxol => ADP + Pyridoxine phosphate  (cytosol)

3. ATP:pyridoxal 5'-phosphotransferase (rxn01807), EC 2.7.1.35
   ATP + PM => ADP + Pyridoxamine phosphate  (cytosol)

4. O-Phospho-4-hydroxy-L-threonine:2-oxoglutarate aminotransferase (rxn03445), EC 2.6.1.52
   2-Oxoglutarate + 4-(Phosphonooxy)-threonine <=> L-Glutamate + 2-Oxo-3-hydroxy-4-phosphobutanoate  (cytosol)